EMBL GEMs Lactobacillus parabuchneri FAM21731: Histidine metabolism
Organism: Lactobacillus parabuchneri FAM21731
10 reactions and 11 genes.
The model file names no subsystems; reactions are grouped by the subsystem or pathway that their identifiers have in BiGG, VMH, KEGG or MetaCyc, so a group may be only a fragment of its pathway.

reaction | equation | compartment | EC | gene rule | PMID
ALLTAHr: Allantoate amidinohydrolase  reversible | Allantoate + H2O <=> (-)-Ureidoglycolate + Urea | cytosol | 3.5.3.4 | WP_075141169.1 | -
HISTP: Histidinol-phosphatase | H2O + L-Histidinol phosphate => L-Histidinol + Phosphate | cytosol | 3.1.3.15 | hisJ | -
HISTD: Histidinol dehydrogenase | H2O + L-Histidinol + 2 NAD+ => 3 H+ + L-Histidine + 2 NADH | cytosol | 1.1.1.23 | hisD | -
PRPPS: Phosphoribosylpyrophosphate synthetase | ATP + Alpha-D-Ribose 5-phosphate <=> AMP + H+ + 5-Phospho-alpha-D-ribose 1-diphosphate | cytosol | 2.7.6.1 | ILQ00_RS08735 | -
ATPPRT: ATP phosphoribosyltransferase | ATP + 5-Phospho-alpha-D-ribose 1-diphosphate => Diphosphate + 1-(5-Phosphoribosyl)-ATP | cytosol | 2.4.2.17 | hisG | -
PRATPP: Phosphoribosyl-ATP pyrophosphatase | H2O + 1-(5-Phosphoribosyl)-ATP => H+ + Diphosphate + 1-(5-Phosphoribosyl)-AMP | cytosol | 3.6.1.31 | hisE or WP_075141085.1 | -
PRAMPC: Phosphoribosyl-AMP cyclohydrolase | H2O + 1-(5-Phosphoribosyl)-AMP => 1-(5-Phosphoribosyl)-5-[(5-phosphoribosylamino)methylideneamino]imidazole-4-carboxamide | cytosol | 3.5.4.19 | WP_075141085.1 | -
PRMICI: 1-(5-phosphoribosyl)-5-[(5-phosphoribosylamino)methylideneamino)imidazole-4-carboxamide isomerase | 1-(5-Phosphoribosyl)-5-[(5-phosphoribosylamino)methylideneamino]imidazole-4-carboxamide <=> 5-[(5-phospho-1-deoxyribulos-1-ylamino)methylideneamino]-1-(5-phosphoribosyl)imidazole-4-carboxamide | cytosol | 5.3.1.16 | hisA | -
IG3PS: Imidazole-glycerol-3-phosphate synthase | L-Glutamine + 5-[(5-phospho-1-deoxyribulos-1-ylamino)methylideneamino]-1-(5-phosphoribosyl)imidazole-4-carboxamide => 5-Amino-1-(5-Phospho-D-ribosyl)imidazole-4-carboxamide + D-erythro-1-(Imidazol-4-yl)glycerol 3-phosphate + L-Glutamate + H+ | cytosol | 4.1.3.- | hisH and hisF | -
IGPDH: Imidazoleglycerol-phosphate dehydratase | D-erythro-1-(Imidazol-4-yl)glycerol 3-phosphate => H2O + 3-(Imidazol-4-yl)-2-oxopropyl phosphate | cytosol | 4.2.1.19 | hisB | -

Genes: WP_075141169.1, hisG, hisD, hisJ, hisH, hisF, hisB, WP_075141085.1, hisE, hisA, ILQ00_RS08735